One subsystem of AGORA 1.03 Bacillus endophyticus 2102, a genome-scale metabolic model of Bacillus endophyticus 2102: 5 reactions and 4 genes.

reaction | equation | compartment | EC | gene rule | PMID
Alpha-galactosidase (EC 3.2.1.22) | H2O + mannotriose (beta-1,4) ⇌ D-Galactose + Melibiose | cytosol | - | g.25385.CDS.1443 | -
a-galactosidase (stachyose) | H2O + Stachyose ⇌ D-Galactose + Raffinose | cytosol | - | g.25385.CDS.1443 | -
Raffinose galactohydrolase | H2O + Raffinose → D-Galactose + Sucrose | cytosol | 3.2.1, 3.2.1.22 | g.25385.CDS.1443 | -
raffinose hydrolyzing enzyme | H2O + Raffinose → D-Fructose + Melibiose | cytosol | 3.2.1.26 | g.25385.CDS.3882 or g.25385.CDS.4319 or g.25385.CDS.3804 | -
a-galactosidase (melibiose) | H2O + Melibiose → D-Galactose + D-glucose | cytosol | 3.2.1.22 | g.25385.CDS.1443 | -

Genes: g.25385.CDS.1443, g.25385.CDS.3882, g.25385.CDS.4319, g.25385.CDS.3804

Subsystem: Plant polysaccharide degradation